One subsystem of AGORA2 Blautia nov ERR2221260, a genome-scale metabolic model of Blautia nov ERR2221260, version 2.01: 4 reactions and 8 genes.

reaction | equation | compartment | EC | gene rule | PMID
Glyoxylate Oxidase | glyoxylate + H2O + NAD+ → 2 H+ + NADH + oxalate(2-) | cytosol | - | ERR2221260.contigs.RAST.CDS.788 or ERR2221260.contigs.RAST.CDS.2621 | -
lacaldehyde reductase (S-propane-1,2-diol forming) | H+ + (S)-lactaldehyde + NADH ⇌ (S)-propane-1,2-diol + NAD+ | cytosol | 1.1.1.77 | ERR2221260.contigs.RAST.CDS.822 | -
Phosphoglycolate Phosphatase | 2-phosphonatoglycolate(3-) + H2O → glycolate + phosphate | cytosol | 3.1.3.18 | ERR2221260.contigs.RAST.CDS.1242 or ERR2221260.contigs.RAST.CDS.1293 | -
L(+)-tartrate dehydratase | L-tartrate → H2O + Oxaloacetate | cytosol | 4.2.1.32 | (ERR2221260.contigs.RAST.CDS.2362 or ERR2221260.contigs.RAST.CDS.154) or ERR2221260.contigs.RAST.CDS.2363 | -

Genes: ERR2221260.contigs.RAST.CDS.788, ERR2221260.contigs.RAST.CDS.2621, ERR2221260.contigs.RAST.CDS.822, ERR2221260.contigs.RAST.CDS.1242, ERR2221260.contigs.RAST.CDS.1293, ERR2221260.contigs.RAST.CDS.2362, ERR2221260.contigs.RAST.CDS.154, ERR2221260.contigs.RAST.CDS.2363

Subsystem: Glyoxylate and dicarboxylate metabolism